AGORA2 Escherichia coli 2729250: Cholesterol metabolism
Organism: Escherichia coli 2729250
5 reactions and 5 genes.

1. Dimethylallyltranstransferase, EC 2.5.1.1
   Dimethylallyl diphosphate + Isopentenyl diphosphate => Geranyl diphosphate + Diphosphate  (cytosol)
   Genes: unknown genes and EC2729250_RS18245 and (WP_000347237.1 or EC2729250_RS02065)

2. Geranyltranstransferase, EC 2.5.1.10
   Geranyl diphosphate + Isopentenyl diphosphate => Farnesyl diphosphate + Diphosphate  (cytosol)
   Genes: ((EC2729250_RS02065 or WP_000347237.1) and EC2729250_RS18245 and unknown genes or (EC2729250_RS02065 or WP_000347237.1)

3. Farnesyltranstransferase, EC 2.5.1.29
   Farnesyl diphosphate + Isopentenyl diphosphate => 2-trans,6-trans,10-trans-geranylgeranyl diphosphate(3-) + Diphosphate  (cytosol)
   Genes: EC2729250_RS18245

4. Farnesyltranstransferase (Trans, Trans, Cis-Geranylgeranyl Diphosphate-Generating), EC 2.5.1.-
   Farnesyl diphosphate + Isopentenyl diphosphate => Diphosphate + trans,trans,cis-Geranylgeranyl diphosphate  (cytosol)
   Genes: EC2729250_RS00845

5. Squalene epoxidase (nad[c])
   H+ + NADH + O2 + squalene => (S)-2,3-epoxysqualene + H2O + NAD+  (cytosol)
   Genes: WP_001494593.1